Energy Production and Conversion in an organism or community that the file does not name
Subsystem of SRR9206466.asm1 (Gibbons-Lab/2021_microbiome_course_data), a genome-scale metabolic model of an organism or community that the file does not name. It holds 4 reactions and 3 genes.
The model file names no subsystems; reactions are grouped by the subsystem or pathway that their identifiers have in BiGG, VMH, KEGG or MetaCyc, so a group may be only a fragment of its pathway.

reaction | equation | compartment | EC | gene rule | PMID
Acetyl-CoA synthetase | Acetate + ATP + Coenzyme A -> Acetyl-CoA + AMP + Diphosphate | cytosol | - | k141_1172_53 | -
Phosphofructokinase (s7p) | ATP + Sedoheptulose 7-phosphate -> ADP + Sedoheptulose 1,7-bisphosphate + H+ | cytosol | - | k141_1172_108 | -
D-ribulokinase (reversible) | ATP + D-Ribulose -> ADP + D-Ribulose 5-phosphate + H+ | cytosol | - | - | -
Succinate dehydrogenase dehydrogenase (menaquinone 8 as acceptor) | Flavin adenine dinucleotide oxidized + 2 H+ + Menaquinone 7 + Succinate -> Flavin adenine dinucleotide reduced + Fumarate + Menaquinol 7 | cytosol | - | k141_1172_121 | -